One subsystem of Bacillus anthracis str. Ames (ModelSEED/ProjectNotebooks), a genome-scale metabolic model of Bacillus anthracis str. Ames: 3 reactions and 4 genes.
The model file names no subsystems; reactions are grouped by the subsystem or pathway that their identifiers have in BiGG, VMH, KEGG or MetaCyc, so a group may be only a fragment of its pathway.

1. L-Glutamate racemase, EC 5.1.1.3
   L-Glutamate <-> D-Glutamate  (cytosol)
   Genes: peg_4357 or peg_791

2. UDP-N-acetylmuramoyl-L-alanine:D-glutamate ligase(ADP-forming), EC 6.3.2.9
   UDP-N-acetylmuramoyl-L-alanine + D-Glutamate + ATP -> H+ + Phosphate + ADP + UDP-N-acetylmuramoyl-L-alanyl-D-glutamate  (cytosol)
   Genes: peg_3719

3. UDP-N-acetylmuramate:L-alanine ligase (ADP-forming), EC 6.3.2.8
   ATP + L-Alanine + UDP-MurNAc -> UDP-N-acetylmuramoyl-L-alanine + H+ + Phosphate + ADP  (cytosol)
   Genes: peg_4564

Subsystem: D-Glutamine and D-glutamate metabolism